Oxidative Phosphorylation in Saccharomyces cerevisiae S288C
Subsystem of Results_151015_negative_control_0.25_iMM904_NADcorrected_1127_FTHFLm (tlawrence3/Tasmanian-Devil), a genome-scale metabolic model of Saccharomyces cerevisiae S288C. It holds 8 reactions and 50 genes.
The model file names no subsystems; reactions are grouped by the subsystem or pathway that their identifiers have in BiGG, VMH, KEGG or MetaCyc, so a group may be only a fragment of its pathway.

1. ATP synthase  mitochondrial (R_ATPS3m), EC 3.6.3.14
   ADP [mitochondrion] + 3 H [cytosol] + Phosphate [mitochondrion] → ATP [mitochondrion] + H2O [mitochondrion] + 2 H [mitochondrion]
   Genes: (ATP8 and ATP6 and OLI1 and ATP1 and ATP3 and ATP16 and INH1 and ATP5 and ATP17 and ATP2 and ATP7 and ATP14 and ATP18 and ATP4 and ATP15) or (ATP8 and ATP6 and OLI1 and ATP1 and ATP3 and ATP16 and INH1 and ATP5 and TIM11 and ATP17 and ATP2 and ATP7 and ATP14 and ATP18 and ATP19 and ATP4 and ATP15 and ATP20)

2. Formate  dehydrogenase  cytosolicmitochondrial (R_FDNG), EC 1.2.2.1
   Formate [cytosol] + H [cytosol] + Ubiquinone_6 [mitochondrion] → CO2 [cytosol] + Ubiquinol_6 [mitochondrion]

3. NADH dehydrogenase  cytosolicmitochondrial (R_NADH2_u6cm), EC 1.6.99.3
   H [cytosol] + Nicotinamide adenine dinucleotide reduced [cytosol] + Ubiquinone_6 [mitochondrion] → NAD+ [cytosol] + Ubiquinol_6 [mitochondrion]
   Genes: NDE1 or NDE2

4. NADH dehydrogenase  mitochondrial (R_NADH2_u6m), EC 1.6.99.3
   H + Nicotinamide adenine dinucleotide reduced + Ubiquinone_6 → NAD+ + Ubiquinol_6  (mitochondrion)
   Genes: NDI1 or ACP1

5. Inorganic diphosphatase (R_PPAm), EC 3.6.1.1
   H2O + Diphosphate → H + 2 Phosphate  (mitochondrion)
   Genes: PPA2

6. Thioredoxin reductase (NADPH) (R_TRDR), EC 1.6.4.5, 1.8.1.9
   H + Nicotinamide adenine dinucleotide phosphate reduced + Oxidized_thioredoxin → NADP+ + Reduced_thioredoxin  (cytosol)
   Genes: (TRR1 and TRR1) or TRX1 or (TRR1 and TRX2)

7. Cytochrome c oxidase  mitochondrial (R_CYOOm)
   4 Ferrocytochrome_c [mitochondrion] + 6 H [mitochondrion] + O2 [mitochondrion] → 4 Ferricytochrome_c [mitochondrion] + 2 H2O [mitochondrion] + 6 H [cytosol]
   Genes: ((COX1 and COX2 and COX3 and COX9 and COX4 and COX13 and COX6 and COX12 and COX8 and COX7 and COX5A) and CYC7) or ((COX1 and COX2 and COX3 and COX9 and COX4 and COX13 and COX6 and COX12 and COX8 and COX7 and COX5A) and CYC1) or ((COX1 and COX2 and COX3 and COX9 and COX4 and COX13 and COX6 and COX5B and COX12 and COX8 and COX7) and CYC1) or ((COX1 and COX2 and COX3 and COX9 and COX4 and COX13 and COX6 and COX5B and COX12 and COX8 and COX7) and CYC7)

8. Ubiquinol 6 cytochrome c reductase (R_CYOR_u6m)
   2 Ferricytochrome_c [mitochondrion] + 1.5 H [mitochondrion] + Ubiquinol_6 [mitochondrion] → 2 Ferrocytochrome_c [mitochondrion] + 1.5 H [cytosol] + Ubiquinone_6 [mitochondrion]
   Genes: ((COB and COR1 and QCR7 and RIP1 and QCR6 and QCR9 and QCR10 and QCR8 and CYT1 and QCR2) and CYC7) or ((COB and COR1 and QCR7 and RIP1 and QCR6 and QCR9 and QCR10 and QCR8 and CYT1 and QCR2) and CYC1)